Tyrosine, Tryptophan, and Phenylalanine Metabolism in an organism or community that the file does not name
Subsystem of iGC535_HighHCO3 (cristalzucsd/Nitrosomonaseuropaea), a genome-scale metabolic model of an organism or community that the file does not name. It holds 19 reactions and 20 genes.
The model file names no subsystems; reactions are grouped by the subsystem or pathway that their identifiers have in BiGG, VMH, KEGG or MetaCyc, so a group may be only a fragment of its pathway.

reaction | equation | compartment | EC | gene rule | PMID
DDPA: 3-deoxy-D-arabino-heptulosonate 7-phosphate synthetase | D-Erythrose 4-phosphate + H2O + Phosphoenolpyruvate => 2-Dehydro-3-deoxy-D-arabino-heptonate 7-phosphate + Phosphate | cytosol | 2.5.1.54 | ALW85_RS04350 | -
DHQS: 3-dehydroquinate synthase | 2-Dehydro-3-deoxy-D-arabino-heptonate 7-phosphate => 3-Dehydroquinate + Phosphate | cytosol | 4.2.3.4 | ALW85_RS10315 | -
DHQTi: 3-dehydroquinate dehydratase, irreversible | 3-Dehydroquinate <=> 3-Dehydroshikimate + H2O | cytosol | 4.2.1.10 | ALW85_RS03410 | -
SHK3Dr: Shikimate dehydrogenase | 3-Dehydroshikimate + H+ + NADPH <=> NADP+ + Shikimate | cytosol | 1.1.1.25, 1.1.1.282 | ALW85_RS08495 | -
SHKK: Shikimate kinase | ATP + Shikimate => ADP + H+ + Shikimate 5-phosphate | cytosol | 2.7.1.71 | ALW85_RS10310 | -
PSCVT: 3-phosphoshikimate 1-carboxyvinyltransferase | Phosphoenolpyruvate + Shikimate 5-phosphate <=> 5-O-(1-Carboxyvinyl)-3-phosphoshikimate + Phosphate | cytosol | 2.5.1.19 | ALW85_RS10215 | -
CHORS: Chorismate synthase | 5-O-(1-Carboxyvinyl)-3-phosphoshikimate => Chorismate + Phosphate | cytosol | 4.2.3.5 | ALW85_RS09775 | -
ANS: Anthranilate synthase | Chorismate + L-Glutamine => Anthranilate + L-Glutamate + H+ + Pyruvate | cytosol | 4.1.3.27 | ALW85_RS00085 and ALW85_RS11225 | -
ANPRT: Anthranilate phosphoribosyltransferase | Anthranilate + 5-Phospho-alpha-D-ribose 1-diphosphate => Diphosphate + N-(5-Phospho-D-ribosyl)anthranilate | cytosol | 2.4.2.18 | ALW85_RS00080 | -
PRAIi: Phosphoribosylanthranilate isomerase (irreversible) | N-(5-Phospho-D-ribosyl)anthranilate <=> 1-(2-Carboxyphenylamino)-1-deoxy-D-ribulose 5-phosphate | cytosol | 5.3.1.24 | ALW85_RS03615 | -
IGPS: Indole-3-glycerol-phosphate synthase | 1-(2-Carboxyphenylamino)-1-deoxy-D-ribulose 5-phosphate + H+ => C'-(3-Indolyl)-glycerol 3-phosphate + CO2 + H2O | cytosol | 4.1.1.48 | ALW85_RS00075 | -
TRPS1: Tryptophan synthase (indoleglycerol phosphate) | C'-(3-Indolyl)-glycerol 3-phosphate + L-Serine => Glyceraldehyde 3-phosphate + H2O + L-Tryptophan | cytosol | 4.2.1.20 | ALW85_RS03620 and ALW85_RS03625 | -
TRPS3: Tryptophan synthase (indoleglycerol phosphate) | C'-(3-Indolyl)-glycerol 3-phosphate => Glyceraldehyde 3-phosphate + Indole | cytosol | 4.1.2.8, 4.2.1.20 | ALW85_RS03620 and ALW85_RS03625 | -
TRPS2: Tryptophan synthase (indole) | Indole + L-Serine => H2O + L-Tryptophan | cytosol | 4.2.1.122, 4.2.1.20 | ALW85_RS03620 and ALW85_RS03625 | -
PHETA1: Phenylalanine transaminase | 2-Oxoglutarate + L-Phenylalanine <=> L-Glutamate + Phenylpyruvate | cytosol | 2.6.1.1, 2.6.1.5, 2.6.1.57 | ALW85_RS04105 or ALW85_RS09855 or ALW85_RS01775 or ALW85_RS03390 | -
TYRTA: Tyrosine transaminase | 2-Oxoglutarate + L-Tyrosine <=> 3-(4-Hydroxyphenyl)pyruvate + L-Glutamate | cytosol | 2.6.1.1, 2.6.1.5, 2.6.1.57 | ALW85_RS04105 or ALW85_RS03390 or ALW85_RS01775 | -
CHORM: Chorismate mutase | Chorismate => Prephenate | cytosol | 5.4.99.5 | ALW85_RS01770 | -
PPND: Prephenate dehydrogenase | NAD+ + Prephenate => 3-(4-Hydroxyphenyl)pyruvate + CO2 + NADH | cytosol | 1.3.1.12 | ALW85_RS01780 | -
PPNDH: Prephenate dehydratase | H+ + Prephenate => CO2 + H2O + Phenylpyruvate | cytosol | 4.2.1.51, 4.2.1.91 | ALW85_RS01770 | -

Genes: ALW85_RS00080, ALW85_RS00085, ALW85_RS11225, ALW85_RS01770, ALW85_RS09775, ALW85_RS04350, ALW85_RS03410, ALW85_RS10315, ALW85_RS00075, ALW85_RS04105, ALW85_RS09855, ALW85_RS01775, ALW85_RS03390, ALW85_RS01780, ALW85_RS03615, ALW85_RS10215, ALW85_RS08495, ALW85_RS10310, ALW85_RS03620, ALW85_RS03625